Alanine, aspartate and glutamate metabolism in Dakarella massiliensis (metagenomic species pangenome msp_0474)
Subsystem of Gut microbiome atlas model msp_0474, a genome-scale metabolic model of Dakarella massiliensis (metagenomic species pangenome msp_0474). It holds 13 reactions.
The model file names no subsystems; reactions are grouped by the subsystem or pathway that their identifiers have in BiGG, VMH, KEGG or MetaCyc, so a group may be only a fragment of its pathway.

1. 2-Oxoglutaramate amidohydrolase, EC 3.5.1.3
   H2O + 2-Oxoglutaramate -> NH3 + 2-Oxoglutarate  (cytosol)

2. L-Glutamate:NADP+ oxidoreductase (transaminating), EC 1.4.1.13
   NADPH + 2-Oxoglutarate + L-Glutamine + H+ -> NADP + 2 L-Glutamate  (cytosol)

3. L-Glutamate:ammonia ligase (ADP-forming), EC 6.3.1.2
   ATP + NH3 + L-Glutamate -> ADP + Phosphate + L-Glutamine + H+  (cytosol)

4. L-Glutamine amidohydrolase, EC 3.5.1.2, 3.5.1.38, 6.3.5.5
   H2O + L-Glutamine -> NH3 + L-Glutamate  (cytosol)

5. L-Alanine:2-oxoglutarate aminotransferase, EC 2.6.1.2
   2-Oxoglutarate + L-Alanine <-> Pyruvate + L-Glutamate  (cytosol)

6. L-Glutamine:D-fructose-6-phosphate aminotransferase (hexose, EC 2.6.1.16
   L-Glutamine + D-fructose-6-phosphate -> L-Glutamate + D-Glucosamine phosphate  (cytosol)

7. L-Glutamate:NADP+ oxidoreductase (deaminating), EC 1.4.1.3, 1.4.1.4
   NADPH + NH3 + 2-Oxoglutarate + H+ -> H2O + NADP + L-Glutamate  (cytosol)

8. 2-Oxosuccinamate amidohydrolase, EC 3.5.1.3
   H2O + 2-Oxosuccinamate -> NH3 + Oxaloacetate  (cytosol)

9. L-Asparagine amidohydrolase, EC 3.5.1.1, 3.5.1.38
   H2O + L-Asparagine -> NH3 + L-Aspartate  (cytosol)

10. L-Aspartate ammonia-lyase, EC 3.5.1.38, 4.3.1.1
   L-Aspartate -> NH3 + Fumarate  (cytosol)

11. L-Aspartate racemase, EC 5.1.1.13
   L-Aspartate <-> D-Aspartate  (cytosol)

12. L-Citrulline:L-aspartate ligase (AMP-forming), EC 6.3.4.5
   ATP + L-Aspartate + Citrulline <-> PPi + AMP + L-Argininosuccinate  (cytosol)

13. N-(L-Argininosuccinate) arginie-lyase, EC 4.3.2.1
   L-Argininosuccinate -> L-Arginine + Fumarate  (cytosol)